AGORA2 Escherichia coli 99 1775: Transport, periplasmatic (part 1 of 6)
Organism: Escherichia coli 99 1775
1131 reactions.

reaction | equation | compartment | EC | gene rule | PMID
15DAPtex: 1,5-Diaminopentane diffusion extracellular to periplasm | 1,5-Diaminopentane [extracellular space] ⇌ 1,5-Diaminopentane [periplasm] | several | - | - | -
CADVtpp: Lysine/Cadaverine antiporter, periplasmatic | 1,5-Diaminopentane [cytosol] + H+ [periplasm] + L-lysine [periplasm] ⇌ 1,5-Diaminopentane [periplasm] + H+ [cytosol] + L-lysine [cytosol] | several | - | - | -
LYSt2rpp: L-lysine reversible transport via proton symport, periplasmatic | H+ [periplasm] + L-lysine [periplasm] ⇌ H+ [cytosol] + L-lysine [cytosol] | several | - | - | -
LYSt3pp: L-lysine transport out via proton antiport (cytoplasm to extracellular), periplasmatic | H+ [periplasm] + L-lysine [cytosol] → H+ [cytosol] + L-lysine [periplasm] | several | - | - | -
LYS_Ltex: L-lysine diffusion extracellular to periplasm | L-lysine [extracellular space] ⇌ L-lysine [periplasm] | several | - | - | -
15DAPtpp: 1,5-Diaminopentane (cadaverine) export, periplasmatic | 1,5-Diaminopentane [cytosol] → 1,5-Diaminopentane [periplasm] | several | - | - | -
1HIBUPGLU_Stex: 1-hydroxy S-ibuprofen-glucuronide diffusion extracellular to periplasm | 1-hydroxy S-ibuprofen-glucuronide [extracellular space] ⇌ 1-hydroxy S-ibuprofen-glucuronide [periplasm] | several | - | - | -
1HIBUPGLU_St2pp: Glucuronate transport in via proton symport (in),1-hydroxy S-ibuprofen-glucuronide, periplasmatic | 1-hydroxy S-ibuprofen-glucuronide [periplasm] + H+ [periplasm] → 1-hydroxy S-ibuprofen-glucuronide [cytosol] + H+ [cytosol] | several | - | - | -
1HIBUP_Stepp: beta-glucuronidase reaction product export,1-hydroxy S-ibuprofen, periplasmatic | 1-hydroxy S-ibuprofen [cytosol] → 1-hydroxy S-ibuprofen [periplasm] | several | - | - | -
1HIBUP_Stex: 1-hydroxy S-ibuprofen diffusion extracellular to periplasm | 1-hydroxy S-ibuprofen [extracellular space] ⇌ 1-hydroxy S-ibuprofen [periplasm] | several | - | - | -
1HMDGLUCtex: 1-OH-midazolam-glucuronide diffusion extracellular to periplasm | 1-OH-midazolam-glucuronide [extracellular space] ⇌ 1-OH-midazolam-glucuronide [periplasm] | several | - | - | -
1HMDGLUCt2pp: Glucuronate transport in via proton symport 1-OH-midazolam-glucuronide, periplasmatic | 1-OH-midazolam-glucuronide [periplasm] + H+ [periplasm] → 1-OH-midazolam-glucuronide [cytosol] + H+ [cytosol] | several | - | - | -
1OHMDZtepp: beta-glucuronidase reaction product export 1-OH-midazolam, periplasmatic | 1-OH-midazolam [cytosol] → 1-OH-midazolam [periplasm] | several | - | - | -
1OHMDZtex: 1-OH-midazolam diffusion extracellular to periplasm | 1-OH-midazolam [extracellular space] ⇌ 1-OH-midazolam [periplasm] | several | - | - | -
2DDGLCNtex: 2-Dehydro-3-deoxy-D-gluconate diffusion extracellular to periplasm | 2-Dehydro-3-deoxy-D-gluconate [extracellular space] ⇌ 2-Dehydro-3-deoxy-D-gluconate [periplasm] | several | - | - | -
DDGLCNt2rpp: 2-dehydro-3-deoxy-D-gluconate transport via proton symport, reversible, periplasmatic | 2-Dehydro-3-deoxy-D-gluconate [periplasm] + H+ [periplasm] ⇌ 2-Dehydro-3-deoxy-D-gluconate [cytosol] + H+ [cytosol] | several | - | - | -
2DMMQ8tex: 2-Demethylmenaquinone 8 diffusion extracellular to periplasm | 2-Demethylmenaquinone 8 [extracellular space] ⇌ 2-Demethylmenaquinone 8 [periplasm] | several | - | - | -
2DMMQ8abcpp: 2-Demethylmenaquinone 8 uptake via ABC transporter, periplasmatic | 2-Demethylmenaquinone 8 [periplasm] + ATP [cytosol] + H2O [cytosol] → 2-Demethylmenaquinone 8 [cytosol] + ADP [cytosol] + H+ [cytosol] + phosphate [cytosol] | several | - | - | -
2HATVACIDGLUCtex: 2-hydroxy-atorvastatin-acyl-glucuronide diffusion extracellular to periplasm | 2-hydroxy-atorvastatin-acyl-glucuronide [extracellular space] ⇌ 2-hydroxy-atorvastatin-acyl-glucuronide [periplasm] | several | - | - | -
2HATVACIDGLUCt2pp: Glucuronate transport in via proton symport 2-hydroxy-atorvastatin-acyl-glucuronide, periplasmatic | 2-hydroxy-atorvastatin-acyl-glucuronide [periplasm] + H+ [periplasm] → 2-hydroxy-atorvastatin-acyl-glucuronide [cytosol] + H+ [cytosol] | several | - | - | -
2HATVACIDtepp: beta-glucuronidase reaction product export 2-hydroxy-atorvastatin-acid / ortho-hydroxy-atorvastatin acid, periplasmatic | 2-hydroxy-atorvastatin-acid / ortho-hydroxy-atorvastatin acid [cytosol] → 2-hydroxy-atorvastatin-acid / ortho-hydroxy-atorvastatin acid [periplasm] | several | - | - | -
2HATVACIDtex: 2-hydroxy-atorvastatin-acid / ortho-hydroxy-atorvastatin acid diffusion extracellular to periplasm | 2-hydroxy-atorvastatin-acid / ortho-hydroxy-atorvastatin acid [extracellular space] ⇌ 2-hydroxy-atorvastatin-acid / ortho-hydroxy-atorvastatin acid [periplasm] | several | - | - | -
2HATVLACGLUCtex: 2-hydroxy-atorvastatin-lactone-glucuronide diffusion extracellular to periplasm | 2-hydroxy-atorvastatin-lactone-glucuronide [extracellular space] ⇌ 2-hydroxy-atorvastatin-lactone-glucuronide [periplasm] | several | - | - | -
2HATVLACGLUCt2pp: Glucuronate transport in via proton symport 2-hydroxy-atorvastatin-lactone-glucuronide, periplasmatic | 2-hydroxy-atorvastatin-lactone-glucuronide [periplasm] + H+ [periplasm] → 2-hydroxy-atorvastatin-lactone-glucuronide [cytosol] + H+ [cytosol] | several | - | - | -
2HATVLACtepp: beta-glucuronidase reaction product export 2-hydroxy-atorvastatin-lactone / ortho-hydroxy-atorvastatin lactone, periplasmatic | 2-hydroxy-atorvastatin-lactone / ortho-hydroxy-atorvastatin lactone [cytosol] → 2-hydroxy-atorvastatin-lactone / ortho-hydroxy-atorvastatin lactone [periplasm] | several | - | - | -
2HATVLACtex: 2-hydroxy-atorvastatin-lactone / ortho-hydroxy-atorvastatin lactone diffusion extracellular to periplasm | 2-hydroxy-atorvastatin-lactone / ortho-hydroxy-atorvastatin lactone [extracellular space] ⇌ 2-hydroxy-atorvastatin-lactone / ortho-hydroxy-atorvastatin lactone [periplasm] | several | - | - | -
2HIBUPGLU_Stex: 2-hydroxy S-ibuprofen-glucuronide diffusion extracellular to periplasm | 2-hydroxy S-ibuprofen-glucuronide [extracellular space] ⇌ 2-hydroxy S-ibuprofen-glucuronide [periplasm] | several | - | - | -
2HIBUPGLU_St2pp: Glucuronate transport in via proton symport (in),2-hydroxy S-ibuprofen-glucuronide, periplasmatic | 2-hydroxy S-ibuprofen-glucuronide [periplasm] + H+ [periplasm] → 2-hydroxy S-ibuprofen-glucuronide [cytosol] + H+ [cytosol] | several | - | - | -
2HIBUP_Stepp: beta-glucuronidase reaction product export,2-hydroxy-S-ibuprofen, periplasmatic | 2-hydroxy-S-ibuprofen [cytosol] → 2-hydroxy-S-ibuprofen [periplasm] | several | - | - | -
2HIBUP_Stex: 2-hydroxy-S-ibuprofen diffusion extracellular to periplasm | 2-hydroxy-S-ibuprofen [extracellular space] ⇌ 2-hydroxy-S-ibuprofen [periplasm] | several | - | - | -
2OBUTtex: 2-Oxobutanoate diffusion extracellular to periplasm | 2-Oxobutanoate [extracellular space] ⇌ 2-Oxobutanoate [periplasm] | several | - | - | -
2OBUTt2rpp: 2-Oxobutanoate transport via proton symport, reversible, periplasmatic | 2-Oxobutanoate [periplasm] + H+ [periplasm] ⇌ 2-Oxobutanoate [cytosol] + H+ [cytosol] | several | - | - | -
2OH_CBZ_GLCtex: 2-Hydroxy Carbamazepine Glucuronide diffusion extracellular to periplasm | 2-Hydroxy Carbamazepine Glucuronide [extracellular space] ⇌ 2-Hydroxy Carbamazepine Glucuronide [periplasm] | several | - | - | -
2OH_CBZ_GLCt2pp: Glucuronate transport in via proton symport 2-Hydroxy Carbamazepine Glucuronide, periplasmatic | 2-Hydroxy Carbamazepine Glucuronide [periplasm] + H+ [periplasm] → 2-Hydroxy Carbamazepine Glucuronide [cytosol] + H+ [cytosol] | several | - | - | -
2OH_CBZtepp: beta-glucuronidase reaction product export 2-Hydroxycarbamazepine, periplasmatic | 2-Hydroxycarbamazepine [cytosol] → 2-Hydroxycarbamazepine [periplasm] | several | - | - | -
2OH_CBZtex: 2-Hydroxycarbamazepine diffusion extracellular to periplasm | 2-Hydroxycarbamazepine [extracellular space] ⇌ 2-Hydroxycarbamazepine [periplasm] | several | - | - | -
2OH_MTZ_GLCtex: 2-Hydroxymetronidazole Glucuronide diffusion extracellular to periplasm | 2-Hydroxymetronidazole Glucuronide [extracellular space] ⇌ 2-Hydroxymetronidazole Glucuronide [periplasm] | several | - | - | -
2OH_MTZ_GLCt2pp: Glucuronate transport in via proton symport 2-Hydroxymetronidazole Glucuronide, periplasmatic | 2-Hydroxymetronidazole Glucuronide [periplasm] + H+ [periplasm] → 2-Hydroxymetronidazole Glucuronide [cytosol] + H+ [cytosol] | several | - | - | -
2OH_MTZtepp: beta-glucuronidase reaction product export 2-Hydroxymetronidazole, periplasmatic | 2-Hydroxymetronidazole [cytosol] → 2-Hydroxymetronidazole [periplasm] | several | - | - | -
2OH_MTZtex: 2-Hydroxymetronidazole diffusion extracellular to periplasm | 2-Hydroxymetronidazole [extracellular space] ⇌ 2-Hydroxymetronidazole [periplasm] | several | - | - | -
34DHPHEtex: L-dopa diffusion extracellular to periplasm | L-dopa [extracellular space] ⇌ L-dopa [periplasm] | several | - | - | -
DOPA34DHPHEtpp: L-Dopa/Dopamine antiport, periplasmatic | L-dopa [periplasm] + Dopamine [cytosol] ⇌ L-dopa [cytosol] + Dopamine [periplasm] | several | - | - | -
DOPAtex: Dopamine diffusion extracellular to periplasm | Dopamine [extracellular space] ⇌ Dopamine [periplasm] | several | - | - | -
3HIBUPGLU_Stex: 3-hydroxy S-ibuprofen-glucuronide diffusion extracellular to periplasm | 3-hydroxy S-ibuprofen-glucuronide [extracellular space] ⇌ 3-hydroxy S-ibuprofen-glucuronide [periplasm] | several | - | - | -
3HIBUPGLU_St2pp: Glucuronate transport in via proton symport (in),3-hydroxy S-ibuprofen-glucuronide, periplasmatic | 3-hydroxy S-ibuprofen-glucuronide [periplasm] + H+ [periplasm] → 3-hydroxy S-ibuprofen-glucuronide [cytosol] + H+ [cytosol] | several | - | - | -
3HIBUP_Stepp: beta-glucuronidase reaction product export,3-hydroxy S-ibuprofen, periplasmatic | 3-hydroxy S-ibuprofen [cytosol] → 3-hydroxy S-ibuprofen [periplasm] | several | - | - | -
3HIBUP_Stex: 3-hydroxy S-ibuprofen diffusion extracellular to periplasm | 3-hydroxy S-ibuprofen [extracellular space] ⇌ 3-hydroxy S-ibuprofen [periplasm] | several | - | - | -
3MEACMPtepp: beta-glucuronidase reaction product export 3-methoxy-acetaminophen, periplasmatic | 3-methoxy-acetaminophen [cytosol] → 3-methoxy-acetaminophen [periplasm] | several | - | - | -
3MEACMPtex: 3-methoxy-acetaminophen diffusion extracellular to periplasm | 3-methoxy-acetaminophen [extracellular space] ⇌ 3-methoxy-acetaminophen [periplasm] | several | - | - | -
3OH_CBZ_GLCtex: 3-Hydroxy Carbamazepine Glucuronide diffusion extracellular to periplasm | 3-Hydroxy Carbamazepine Glucuronide [extracellular space] ⇌ 3-Hydroxy Carbamazepine Glucuronide [periplasm] | several | - | - | -
3OH_CBZ_GLCt2pp: Glucuronate transport in via proton symport 3-Hydroxy Carbamazepine Glucuronide, periplasmatic | 3-Hydroxy Carbamazepine Glucuronide [periplasm] + H+ [periplasm] → 3-Hydroxy Carbamazepine Glucuronide [cytosol] + H+ [cytosol] | several | - | - | -
3OH_CBZtepp: beta-glucuronidase reaction product export 3-Hydroxycarbamazepine, periplasmatic | 3-Hydroxycarbamazepine [cytosol] → 3-Hydroxycarbamazepine [periplasm] | several | - | - | -
3OH_CBZtex: 3-Hydroxycarbamazepine diffusion extracellular to periplasm | 3-Hydroxycarbamazepine [extracellular space] ⇌ 3-Hydroxycarbamazepine [periplasm] | several | - | - | -
3OH_DLOR_GLCtex: 3-Hydroxydesloratadine Glucuronide diffusion extracellular to periplasm | 3-Hydroxydesloratadine Glucuronide [extracellular space] ⇌ 3-Hydroxydesloratadine Glucuronide [periplasm] | several | - | - | -
3OH_DLOR_GLCt2pp: Glucuronate transport in via proton symport 3-Hydroxydesloratadine Glucuronide, periplasmatic | 3-Hydroxydesloratadine Glucuronide [periplasm] + H+ [periplasm] → 3-Hydroxydesloratadine Glucuronide [cytosol] + H+ [cytosol] | several | - | - | -
3OH_DLORtepp: beta-glucuronidase reaction product export 3-Hydroxydesloratadine, periplasmatic | 3-Hydroxydesloratadine [cytosol] → 3-Hydroxydesloratadine [periplasm] | several | - | - | -
3OH_DLORtex: 3-Hydroxydesloratadine diffusion extracellular to periplasm | 3-Hydroxydesloratadine [extracellular space] ⇌ 3-Hydroxydesloratadine [periplasm] | several | - | - | -
3OH_MDEA_GLCtex: 3-Hydroxy N-Desethylamiodarone Glucuronide (3-Hydroxy_MDEA_Glc) (M15) diffusion extracellular to periplasm | 3-Hydroxy N-Desethylamiodarone Glucuronide (3-Hydroxy_MDEA_Glc) (M15) [extracellular space] ⇌ 3-Hydroxy N-Desethylamiodarone Glucuronide (3-Hydroxy_MDEA_Glc) (M15) [periplasm] | several | - | - | -
3OH_MDEA_GLCt2pp: Glucuronate transport in via proton symport 3-Hydroxy N-Desethylamiodarone Glucuronide (3-Hydroxy_MDEA_Glc) (M15), periplasmatic | 3-Hydroxy N-Desethylamiodarone Glucuronide (3-Hydroxy_MDEA_Glc) (M15) [periplasm] + H+ [periplasm] → 3-Hydroxy N-Desethylamiodarone Glucuronide (3-Hydroxy_MDEA_Glc) (M15) [cytosol] + H+ [cytosol] | several | - | - | -
3OH_MDEAtepp: beta-glucuronidase reaction product export 3-Hydroxy N-Desethylamiodarone (3-Hydroxy_MDEA) (M8), periplasmatic | 3-Hydroxy N-Desethylamiodarone (3-Hydroxy_MDEA) (M8) [cytosol] → 3-Hydroxy N-Desethylamiodarone (3-Hydroxy_MDEA) (M8) [periplasm] | several | - | - | -
3OH_MDEAtex: 3-Hydroxy N-Desethylamiodarone (3-Hydroxy_MDEA) (M8) diffusion extracellular to periplasm | 3-Hydroxy N-Desethylamiodarone (3-Hydroxy_MDEA) (M8) [extracellular space] ⇌ 3-Hydroxy N-Desethylamiodarone (3-Hydroxy_MDEA) (M8) [periplasm] | several | - | - | -
3OH_MXN_GLCtex: 3-Hydroxymorphinan O-Glucuronide diffusion extracellular to periplasm | 3-Hydroxymorphinan O-Glucuronide [extracellular space] ⇌ 3-Hydroxymorphinan O-Glucuronide [periplasm] | several | - | - | -
3OH_MXN_GLCt2pp: Glucuronate transport in via proton symport 3-Hydroxymorphinan O-Glucuronide, periplasmatic | 3-Hydroxymorphinan O-Glucuronide [periplasm] + H+ [periplasm] → 3-Hydroxymorphinan O-Glucuronide [cytosol] + H+ [cytosol] | several | - | - | -
3OH_MXNtepp: beta-glucuronidase reaction product export 3-Hydroxymorphinan, periplasmatic | 3-Hydroxymorphinan [cytosol] → 3-Hydroxymorphinan [periplasm] | several | - | - | -
3OH_MXNtex: 3-Hydroxymorphinan diffusion extracellular to periplasm | 3-Hydroxymorphinan [extracellular space] ⇌ 3-Hydroxymorphinan [periplasm] | several | - | - | -
4ABUTtex: 4-Aminobutanoate diffusion extracellular to periplasm | 4-Aminobutanoate [extracellular space] ⇌ 4-Aminobutanoate [periplasm] | several | - | - | -
ABUTt2pp: 4-aminobutyrate reversible transport in via proton symport, irreversible, periplasmatic | 4-Aminobutanoate [periplasm] + H+ [periplasm] → 4-Aminobutanoate [cytosol] + H+ [cytosol] | several | - | - | -
GLUABUTt7pp: 4-aminobutyrate/glutamate antiport, periplasmatic | 4-Aminobutanoate [cytosol] + L-glutamate [periplasm] ⇌ 4-Aminobutanoate [periplasm] + L-glutamate [cytosol] | several | - | - | -
4ABZtex: 4-Aminobenzoate diffusion extracellular to periplasm | 4-Aminobenzoate [extracellular space] ⇌ 4-Aminobenzoate [periplasm] | several | - | - | -
4ABZt2pp: 4-aminobenzoic acid transport via proton symport, periplasmatic | 4-Aminobenzoate [periplasm] + H+ [periplasm] → 4-Aminobenzoate [cytosol] + H+ [cytosol] | several | - | - | -
4DH_TPNO_1GLCtex: 4-Dehydroxytempol 1-O-Glucuronide diffusion extracellular to periplasm | 4-Dehydroxytempol 1-O-Glucuronide [extracellular space] ⇌ 4-Dehydroxytempol 1-O-Glucuronide [periplasm] | several | - | - | -
4DH_TPNO_1GLCt2pp: Glucuronate transport in via proton symport 4-Dehydroxytempol 1-O-Glucuronide, periplasmatic | 4-Dehydroxytempol 1-O-Glucuronide [periplasm] + H+ [periplasm] → 4-Dehydroxytempol 1-O-Glucuronide [cytosol] + H+ [cytosol] | several | - | - | -
4DH_TPNOtepp: beta-glucuronidase reaction product export 4-Dehydroxytempol, periplasmatic | 4-Dehydroxytempol [cytosol] → 4-Dehydroxytempol [periplasm] | several | - | - | -
4DH_TPNOtex: 4-Dehydroxytempol diffusion extracellular to periplasm | 4-Dehydroxytempol [extracellular space] ⇌ 4-Dehydroxytempol [periplasm] | several | - | - | -
4HMDGLUCtex: 4-OH-midazolam-glucuronide diffusion extracellular to periplasm | 4-OH-midazolam-glucuronide [extracellular space] ⇌ 4-OH-midazolam-glucuronide [periplasm] | several | - | - | -
4HMDGLUCt2pp: Glucuronate transport in via proton symport 4-OH-midazolam-glucuronide, periplasmatic | 4-OH-midazolam-glucuronide [periplasm] + H+ [periplasm] → 4-OH-midazolam-glucuronide [cytosol] + H+ [cytosol] | several | - | - | -
4OHMDZtepp: beta-glucuronidase reaction product export 4-OH-midazolam, periplasmatic | 4-OH-midazolam [cytosol] → 4-OH-midazolam [periplasm] | several | - | - | -
4OHMDZtex: 4-OH-midazolam diffusion extracellular to periplasm | 4-OH-midazolam [extracellular space] ⇌ 4-OH-midazolam [periplasm] | several | - | - | -
4OH_DCF_GLCtex: 4-Hydroxydiclofenac Glucuronide diffusion extracellular to periplasm | 4-Hydroxydiclofenac Glucuronide [extracellular space] ⇌ 4-Hydroxydiclofenac Glucuronide [periplasm] | several | - | - | -
4OH_DCF_GLCt2pp: Glucuronate transport in via proton symport 4-Hydroxydiclofenac Glucuronide, periplasmatic | 4-Hydroxydiclofenac Glucuronide [periplasm] + H+ [periplasm] → 4-Hydroxydiclofenac Glucuronide [cytosol] + H+ [cytosol] | several | - | - | -
4OH_DCFtepp: beta-glucuronidase reaction product export 4-Hydroxydiclofenac, periplasmatic | 4-Hydroxydiclofenac [cytosol] → 4-Hydroxydiclofenac [periplasm] | several | - | - | -
4OH_DCFtex: 4-Hydroxydiclofenac diffusion extracellular to periplasm | 4-Hydroxydiclofenac [extracellular space] ⇌ 4-Hydroxydiclofenac [periplasm] | several | - | - | -
4OH_KP_GLCtex: 4-Hydroxybenzyl Ketoprofen Glucuronide diffusion extracellular to periplasm | 4-Hydroxybenzyl Ketoprofen Glucuronide [extracellular space] ⇌ 4-Hydroxybenzyl Ketoprofen Glucuronide [periplasm] | several | - | - | -
4OH_KP_GLCt2pp: Glucuronate transport in via proton symport 4-Hydroxybenzyl Ketoprofen Glucuronide, periplasmatic | 4-Hydroxybenzyl Ketoprofen Glucuronide [periplasm] + H+ [periplasm] → 4-Hydroxybenzyl Ketoprofen Glucuronide [cytosol] + H+ [cytosol] | several | - | - | -
4OH_KPtepp: beta-glucuronidase reaction product export 4-Hydroxybenzyl Ketoprofen, periplasmatic | 4-Hydroxybenzyl Ketoprofen [cytosol] → 4-Hydroxybenzyl Ketoprofen [periplasm] | several | - | - | -
4OH_KPtex: 4-Hydroxybenzyl Ketoprofen diffusion extracellular to periplasm | 4-Hydroxybenzyl Ketoprofen [extracellular space] ⇌ 4-Hydroxybenzyl Ketoprofen [periplasm] | several | - | - | -
4OH_LEVOLE_GLCtex: 4-Hydroxy Levamisole Glucuronide diffusion extracellular to periplasm | 4-Hydroxy Levamisole Glucuronide [extracellular space] ⇌ 4-Hydroxy Levamisole Glucuronide [periplasm] | several | - | - | -
4OH_LEVOLE_GLCt2pp: Glucuronate transport in via proton symport 4-Hydroxy Levamisole Glucuronide, periplasmatic | 4-Hydroxy Levamisole Glucuronide [periplasm] + H+ [periplasm] → 4-Hydroxy Levamisole Glucuronide [cytosol] + H+ [cytosol] | several | - | - | -
4OH_LEVOLEtepp: beta-glucuronidase reaction product export 4-Hydroxy Levamisole (M1), periplasmatic | 4-Hydroxy Levamisole (M1) [cytosol] → 4-Hydroxy Levamisole (M1) [periplasm] | several | - | - | -
4OH_LEVOLEtex: 4-Hydroxy Levamisole (M1) diffusion extracellular to periplasm | 4-Hydroxy Levamisole (M1) [extracellular space] ⇌ 4-Hydroxy Levamisole (M1) [periplasm] | several | - | - | -
4OH_METH_GLCtex: 4-Hydroxymethamphetamine Glucuronide diffusion extracellular to periplasm | 4-Hydroxymethamphetamine Glucuronide [extracellular space] ⇌ 4-Hydroxymethamphetamine Glucuronide [periplasm] | several | - | - | -
4OH_METH_GLCt2pp: Glucuronate transport in via proton symport 4-Hydroxymethamphetamine Glucuronide, periplasmatic | 4-Hydroxymethamphetamine Glucuronide [periplasm] + H+ [periplasm] → 4-Hydroxymethamphetamine Glucuronide [cytosol] + H+ [cytosol] | several | - | - | -
4OH_METHtepp: beta-glucuronidase reaction product export 4-Hydroxymethamphetamine, periplasmatic | 4-Hydroxymethamphetamine [cytosol] → 4-Hydroxymethamphetamine [periplasm] | several | - | - | -
4OH_METHtex: 4-Hydroxymethamphetamine diffusion extracellular to periplasm | 4-Hydroxymethamphetamine [extracellular space] ⇌ 4-Hydroxymethamphetamine [periplasm] | several | - | - | -
4OH_PROPL_GLCtex: 4-Hydroxypropranolol Glucuronide diffusion extracellular to periplasm | 4-Hydroxypropranolol Glucuronide [extracellular space] ⇌ 4-Hydroxypropranolol Glucuronide [periplasm] | several | - | - | -
4OH_PROPL_GLCt2pp: Glucuronate transport in via proton symport 4-Hydroxypropranolol Glucuronide, periplasmatic | 4-Hydroxypropranolol Glucuronide [periplasm] + H+ [periplasm] → 4-Hydroxypropranolol Glucuronide [cytosol] + H+ [cytosol] | several | - | - | -
4OH_PROPLtepp: beta-glucuronidase reaction product export 4-Hydroxypropanolol, periplasmatic | 4-Hydroxypropanolol [cytosol] → 4-Hydroxypropanolol [periplasm] | several | - | - | -
4OH_PROPLtex: 4-Hydroxypropanolol diffusion extracellular to periplasm | 4-Hydroxypropanolol [extracellular space] ⇌ 4-Hydroxypropanolol [periplasm] | several | - | - | -
4OH_TRZ_GLCtex: 4-Hydroxy Triazolam Glucuronide diffusion extracellular to periplasm | 4-Hydroxy Triazolam Glucuronide [extracellular space] ⇌ 4-Hydroxy Triazolam Glucuronide [periplasm] | several | - | - | -
4OH_TRZ_GLCt2pp: Glucuronate transport in via proton symport 4-Hydroxy Triazolam Glucuronide, periplasmatic | 4-Hydroxy Triazolam Glucuronide [periplasm] + H+ [periplasm] → 4-Hydroxy Triazolam Glucuronide [cytosol] + H+ [cytosol] | several | - | - | -
4OH_TRZtepp: beta-glucuronidase reaction product export 4-Hydroxytriazolam, periplasmatic | 4-Hydroxytriazolam [cytosol] → 4-Hydroxytriazolam [periplasm] | several | - | - | -
4OH_TRZtex: 4-Hydroxytriazolam diffusion extracellular to periplasm | 4-Hydroxytriazolam [extracellular space] ⇌ 4-Hydroxytriazolam [periplasm] | several | - | - | -
4OH_VCZ_GLCtex: 4-Hydroxyvoriconazole Glucuronide diffusion extracellular to periplasm | 4-Hydroxyvoriconazole Glucuronide [extracellular space] ⇌ 4-Hydroxyvoriconazole Glucuronide [periplasm] | several | - | - | -
4OH_VCZ_GLCt2pp: Glucuronate transport in via proton symport 4-Hydroxyvoriconazole Glucuronide, periplasmatic | 4-Hydroxyvoriconazole Glucuronide [periplasm] + H+ [periplasm] → 4-Hydroxyvoriconazole Glucuronide [cytosol] + H+ [cytosol] | several | - | - | -
4OH_VCZtepp: beta-glucuronidase reaction product export 4-Hydroxyvoriconazole, periplasmatic | 4-Hydroxyvoriconazole [cytosol] → 4-Hydroxyvoriconazole [periplasm] | several | - | - | -
4OH_VCZtex: 4-Hydroxyvoriconazole diffusion extracellular to periplasm | 4-Hydroxyvoriconazole [extracellular space] ⇌ 4-Hydroxyvoriconazole [periplasm] | several | - | - | -
5ASAtex: 5-aminosalicylic acid (Mesalamine) diffusion extracellular to periplasm | 5-Aminosalicylic Acid (Mesalamine) [extracellular space] ⇌ 5-Aminosalicylic Acid (Mesalamine) [periplasm] | several | - | - | -
5ASAppp: 5-aminosalicylic acid permease, periplasmatic | 5-Aminosalicylic Acid (Mesalamine) [periplasm] ⇌ 5-Aminosalicylic Acid (Mesalamine) [cytosol] | several | - | - | -
5FURAtex: 5-Fluorouracil diffusion extracellular to periplasm | 5-Fluorouracil [extracellular space] ⇌ 5-Fluorouracil [periplasm] | several | - | - | -
5FURAtpp: 5-Fluorouracil transport via Faciliated Diffusion, periplasmatic | 5-Fluorouracil [periplasm] ⇌ 5-Fluorouracil [cytosol] | several | - | - | -
5MTHFtex: 5-Methyltetrahydrofolate diffusion extracellular to periplasm | 5-Methyltetrahydrofolate [extracellular space] ⇌ 5-Methyltetrahydrofolate [periplasm] | several | - | - | -
5OHFVSGLUtex: 5-hydroxy-fluvastatin-glucuronide diffusion extracellular to periplasm | 5-hydroxy-fluvastatin-glucuronide [extracellular space] ⇌ 5-hydroxy-fluvastatin-glucuronide [periplasm] | several | - | - | -
5OHFVSGLUt2pp: Glucuronate transport in via proton symport 5-hydroxy-fluvastatin-glucuronide, periplasmatic | 5-hydroxy-fluvastatin-glucuronide [periplasm] + H+ [periplasm] → 5-hydroxy-fluvastatin-glucuronide [cytosol] + H+ [cytosol] | several | - | - | -
5OHFVStepp: beta-glucuronidase reaction product export 5-hydroxy-fluvastatin, periplasmatic | 5-hydroxy-fluvastatin [cytosol] → 5-hydroxy-fluvastatin [periplasm] | several | - | - | -
5OHFVStex: 5-hydroxy-fluvastatin diffusion extracellular to periplasm | 5-hydroxy-fluvastatin [extracellular space] ⇌ 5-hydroxy-fluvastatin [periplasm] | several | - | - | -
5OH_SULFP_GLCtex: 5-Hydroxy-Sulfapyridine-O-Glucuronide diffusion extracellular to periplasm | 5-Hydroxy-Sulfapyridine-O-Glucuronide [extracellular space] ⇌ 5-Hydroxy-Sulfapyridine-O-Glucuronide [periplasm] | several | - | - | -
5OH_SULFP_GLCt2pp: Glucuronate transport in via proton symport 5-Hydroxy-Sulfapyridine-O-Glucuronide, periplasmatic | 5-Hydroxy-Sulfapyridine-O-Glucuronide [periplasm] + H+ [periplasm] → 5-Hydroxy-Sulfapyridine-O-Glucuronide [cytosol] + H+ [cytosol] | several | - | - | -
5OH_SULFPtepp: beta-glucuronidase reaction product export 5-Hydroxy-Sulfapyridine, periplasmatic | 5-Hydroxy-Sulfapyridine [cytosol] → 5-Hydroxy-Sulfapyridine [periplasm] | several | - | - | -
5OH_SULFPtex: 5-Hydroxy-Sulfapyridine diffusion extracellular to periplasm | 5-Hydroxy-Sulfapyridine [extracellular space] ⇌ 5-Hydroxy-Sulfapyridine [periplasm] | several | - | - | -
6BHGLZGLCtex: 6-beta-OH-gliclazide-glucuronide diffusion extracellular to periplasm | 6-beta-OH-gliclazide-glucuronide [extracellular space] ⇌ 6-beta-OH-gliclazide-glucuronide [periplasm] | several | - | - | -
6BHGLZGLCt2pp: Glucuronate transport in via proton symport 6-beta-OH-gliclazide-glucuronide, periplasmatic | 6-beta-OH-gliclazide-glucuronide [periplasm] + H+ [periplasm] → 6-beta-OH-gliclazide-glucuronide [cytosol] + H+ [cytosol] | several | - | - | -
6BHGLZtepp: beta-glucuronidase reaction product export 6-beta-OH-gliclazide, periplasmatic | 6-beta-OH-gliclazide [cytosol] → 6-beta-OH-gliclazide [periplasm] | several | - | - | -
6BHGLZtex: 6-beta-OH-gliclazide diffusion extracellular to periplasm | 6-beta-OH-gliclazide [extracellular space] ⇌ 6-beta-OH-gliclazide [periplasm] | several | - | - | -
6OHFVSGLUtex: 6-hydroxy-fluvastatin-glucuronide diffusion extracellular to periplasm | 6-hydroxy-fluvastatin-glucuronide [extracellular space] ⇌ 6-hydroxy-fluvastatin-glucuronide [periplasm] | several | - | - | -
6OHFVSGLUt2pp: Glucuronate transport in via proton symport 6-hydroxy-fluvastatin-glucuronide, periplasmatic | 6-hydroxy-fluvastatin-glucuronide [periplasm] + H+ [periplasm] → 6-hydroxy-fluvastatin-glucuronide [cytosol] + H+ [cytosol] | several | - | - | -
6OHFVStepp: beta-glucuronidase reaction product export 6-hydroxy-fluvastatin, periplasmatic | 6-hydroxy-fluvastatin [cytosol] → 6-hydroxy-fluvastatin [periplasm] | several | - | - | -
6OHFVStex: 6-hydroxy-fluvastatin diffusion extracellular to periplasm | 6-hydroxy-fluvastatin [extracellular space] ⇌ 6-hydroxy-fluvastatin [periplasm] | several | - | - | -
7A_CZPtex: 7-Aminoclonazepam diffusion extracellular to periplasm | 7-Aminoclonazepam [extracellular space] ⇌ 7-Aminoclonazepam [periplasm] | several | - | - | -
7BHGLZGLCtex: 7-beta-OH-gliclazide-glucuronide diffusion extracellular to periplasm | 7-beta-OH-gliclazide-glucuronide [extracellular space] ⇌ 7-beta-OH-gliclazide-glucuronide [periplasm] | several | - | - | -
7BHGLZGLCt2pp: Glucuronate transport in via proton symport (in),7-beta-OH-gliclazide-glucuronide, periplasmatic | 7-beta-OH-gliclazide-glucuronide [periplasm] + H+ [periplasm] → 7-beta-OH-gliclazide-glucuronide [cytosol] + H+ [cytosol] | several | - | - | -
7BHGLZtepp: beta-glucuronidase reaction product export,7-beta-OH-gliclazide, periplasmatic | 7-beta-OH-gliclazide [cytosol] → 7-beta-OH-gliclazide [periplasm] | several | - | - | -
7BHGLZtex: 7-beta-OH-gliclazide diffusion extracellular to periplasm | 7-beta-OH-gliclazide [extracellular space] ⇌ 7-beta-OH-gliclazide [periplasm] | several | - | - | -
7DHCDCHOLtex: 7-Dehydrochenodeoxycholate diffusion extracellular to periplasm | 7-Dehydrochenodeoxycholate [extracellular space] ⇌ 7-Dehydrochenodeoxycholate [periplasm] | several | - | - | -
7OCHOLATEtex: 3alpha,12alpha-Dihydroxy-7-oxo-5beta-cholanate diffusion extracellular to periplasm | 3alpha,12alpha-Dihydroxy-7-oxo-5beta-cholanate [extracellular space] ⇌ 3alpha,12alpha-Dihydroxy-7-oxo-5beta-cholanate [periplasm] | several | - | - | -
BIACt4pp: Bile acid transport, 7-Dehydrocholate, periplasmatic | 3alpha,12alpha-Dihydroxy-7-oxo-5beta-cholanate [periplasm] + H+ [periplasm] ⇌ 3alpha,12alpha-Dihydroxy-7-oxo-5beta-cholanate [cytosol] + H+ [cytosol] | several | - | - | -
7OH_EFV_GLCtex: 7-hydroxy-Efavirenz Glucuronide diffusion extracellular to periplasm | 7-hydroxy-Efavirenz Glucuronide [extracellular space] ⇌ 7-hydroxy-Efavirenz Glucuronide [periplasm] | several | - | - | -
7OH_EFV_GLCt2pp: Glucuronate transport in via proton symport 7-hydroxy-Efavirenz Glucuronide, periplasmatic | 7-hydroxy-Efavirenz Glucuronide [periplasm] + H+ [periplasm] → 7-hydroxy-Efavirenz Glucuronide [cytosol] + H+ [cytosol] | several | - | - | -
7OH_EFVtepp: beta-glucuronidase reaction product export 7-hydroxy-Efavirenz, periplasmatic | 7-hydroxy-Efavirenz [cytosol] → 7-hydroxy-Efavirenz [periplasm] | several | - | - | -
7OH_EFVtex: 7-hydroxy-Efavirenz diffusion extracellular to periplasm | 7-hydroxy-Efavirenz [extracellular space] ⇌ 7-hydroxy-Efavirenz [periplasm] | several | - | - | -
814DIOH_EFV_GLCtex: 8,14-Dihydroxyefavirenz Glucuronide diffusion extracellular to periplasm | 8,14-Dihydroxyefavirenz Glucuronide [extracellular space] ⇌ 8,14-Dihydroxyefavirenz Glucuronide [periplasm] | several | - | - | -
814DIOH_EFV_GLCt2pp: Glucuronate transport in via proton symport 8 14-Dihydroxyefavirenz Glucuronide, periplasmatic | 8,14-Dihydroxyefavirenz Glucuronide [periplasm] + H+ [periplasm] → 8,14-Dihydroxyefavirenz Glucuronide [cytosol] + H+ [cytosol] | several | - | - | -
814DIOH_EFVtepp: beta-glucuronidase reaction product export 8 14-Dihydroxyefavirenz, periplasmatic | 8,14-Dihydroxyefavirenz [cytosol] → 8,14-Dihydroxyefavirenz [periplasm] | several | - | - | -
814DIOH_EFVtex: 8,14-Dihydroxyefavirenz diffusion extracellular to periplasm | 8,14-Dihydroxyefavirenz [extracellular space] ⇌ 8,14-Dihydroxyefavirenz [periplasm] | several | - | - | -
8OH_EFV_GLCtex: 8-hydroxy-Efavirenz Glucuronide diffusion extracellular to periplasm | 8-hydroxy-Efavirenz Glucuronide [extracellular space] ⇌ 8-hydroxy-Efavirenz Glucuronide [periplasm] | several | - | - | -
8OH_EFV_GLCt2pp: Glucuronate transport in via proton symport 8-hydroxy-Efavirenz Glucuronide, periplasmatic | 8-hydroxy-Efavirenz Glucuronide [periplasm] + H+ [periplasm] → 8-hydroxy-Efavirenz Glucuronide [cytosol] + H+ [cytosol] | several | - | - | -
8OH_EFVtepp: beta-glucuronidase reaction product export 8-hydroxy-Efavirenz, periplasmatic | 8-hydroxy-Efavirenz [cytosol] → 8-hydroxy-Efavirenz [periplasm] | several | - | - | -
8OH_EFVtex: 8-hydroxy-Efavirenz diffusion extracellular to periplasm | 8-hydroxy-Efavirenz [extracellular space] ⇌ 8-hydroxy-Efavirenz [periplasm] | several | - | - | -
AC5ASAppp: N-Acetyl-5-Aminosalicylic Acid permease, periplasmatic | N-Acetyl-5-Aminosalicylic Acid [cytosol] ⇌ N-Acetyl-5-Aminosalicylic Acid [periplasm] | several | - | - | -
AC5ASAtex: N-Acetyl-5-Aminosalicylic Acid diffusion extracellular to periplasm | N-Acetyl-5-Aminosalicylic Acid [extracellular space] ⇌ N-Acetyl-5-Aminosalicylic Acid [periplasm] | several | - | - | -
ACALDtex: acetaldehyde diffusion extracellular to periplasm | Acetaldehyde [extracellular space] ⇌ Acetaldehyde [periplasm] | several | - | - | -
ACALDtpp: Acetaldehyde Reversible Transport, periplasmatic | Acetaldehyde [periplasm] ⇌ Acetaldehyde [cytosol] | several | - | - | -
ACGAMtex: N-acetyl-D-glucosamine diffusion extracellular to periplasm | N-acetyl-D-glucosamine [extracellular space] ⇌ N-acetyl-D-glucosamine [periplasm] | several | - | - | -
ACGAptspp: N-Acetyl-D-glucosamine transport via PEP:Pyr PTS, periplasmatic | N-acetyl-D-glucosamine [periplasm] + Phosphoenolpyruvate [cytosol] → N-acetyl-D-glucosamine 6-phosphate(2-) [cytosol] + Pyruvate [cytosol] | several | - | - | -
ACISNZDppp: N-Acetylisoniazid permease, periplasmatic | N-Acetylisoniazid [cytosol] ⇌ N-Acetylisoniazid [periplasm] | several | - | - | -
ACISNZDtex: N-Acetylisoniazid diffusion extracellular to periplasm | N-Acetylisoniazid [extracellular space] ⇌ N-Acetylisoniazid [periplasm] | several | - | - | -
ACMPGLUtex: Acetaminophen glucuronide diffusion extracellular to periplasm | Acetaminophen glucuronide [extracellular space] ⇌ Acetaminophen glucuronide [periplasm] | several | - | - | -
ACMPGLUt2pp: Glucuronate transport in via proton symport Acetaminophen glucuronide, periplasmatic | Acetaminophen glucuronide [periplasm] + H+ [periplasm] → Acetaminophen glucuronide [cytosol] + H+ [cytosol] | several | - | - | -
ACMP_GLCtex: Acetaminophen Glucuronide diffusion extracellular to periplasm | Acetaminophen Glucuronide [extracellular space] ⇌ Acetaminophen Glucuronide [periplasm] | several | - | - | -
ACMP_GLCt2pp: Glucuronate transport in via proton symport Acetaminophen Glucuronide, periplasmatic | Acetaminophen Glucuronide [periplasm] + H+ [periplasm] → Acetaminophen Glucuronide [cytosol] + H+ [cytosol] | several | - | - | -
ACMPtepp: beta-glucuronidase reaction product export Acetaminophen, periplasmatic | acetaminophen/ paracetamol [cytosol] → acetaminophen/ paracetamol [periplasm] | several | - | - | -
ACMPtex: acetaminophen/ paracetamol diffusion extracellular to periplasm | acetaminophen/ paracetamol [extracellular space] ⇌ acetaminophen/ paracetamol [periplasm] | several | - | - | -
AC_AMN_B_GLY_GLCtex: Acetyl 4-Aminobenzoylglycine Glucuronide diffusion extracellular to periplasm | Acetyl 4-Aminobenzoylglycine Glucuronide [extracellular space] ⇌ Acetyl 4-Aminobenzoylglycine Glucuronide [periplasm] | several | - | - | -
AC_AMN_B_GLY_GLCt2pp: Glucuronate transport in via proton symport Acetyl 4-Aminobenzoylglycine Glucuronide, periplasmatic | Acetyl 4-Aminobenzoylglycine Glucuronide [periplasm] + H+ [periplasm] → Acetyl 4-Aminobenzoylglycine Glucuronide [cytosol] + H+ [cytosol] | several | - | - | -
AC_AMN_B_GLYtepp: beta-glucuronidase reaction product export Acetyl 4-Aminobenzoylglycine, periplasmatic | Acetyl 4-Aminobenzoylglycine [cytosol] → Acetyl 4-Aminobenzoylglycine [periplasm] | several | - | - | -
AC_AMN_B_GLYtex: Acetyl 4-Aminobenzoylglycine diffusion extracellular to periplasm | Acetyl 4-Aminobenzoylglycine [extracellular space] ⇌ Acetyl 4-Aminobenzoylglycine [periplasm] | several | - | - | -
ACtex: acetate diffusion extracellular to periplasm | Acetate [extracellular space] ⇌ Acetate [periplasm] | several | - | - | -
ACtrpp: acetate transporter, periplasmatic | Acetate [periplasm] ⇌ Acetate [cytosol] | several | - | - | -
ADNtex: Adenosine diffusion extracellular to periplasm | Adenosine [extracellular space] ⇌ Adenosine [periplasm] | several | - | - | -
ADNCNT3tcpp: Adenosine Transport Cnt3, periplasmatic | Adenosine [periplasm] + H+ [periplasm] ⇌ Adenosine [cytosol] + H+ [cytosol] | several | - | - | -
ADOCBLtex: Adenosylcobalamin diffusion extracellular to periplasm | Adenosylcobalamin [extracellular space] ⇌ Adenosylcobalamin [periplasm] | several | - | - | -
ADOCBLabcpp: Adenosylcobalamin transport via ABC system, periplasmatic | Adenosylcobalamin [periplasm] + ATP [cytosol] + H2O [cytosol] → Adenosylcobalamin [cytosol] + ADP [cytosol] + H+ [cytosol] + phosphate [cytosol] | several | - | - | -
CBLTDepp: Release of B12 by SIMPle Diffusion, periplasmatic | Adenosylcobalamin [cytosol] → Adenosylcobalamin [periplasm] | several | - | - | -
AKGtex: 2-Oxoglutarate diffusion extracellular to periplasm | 2-Oxoglutarate [extracellular space] ⇌ 2-Oxoglutarate [periplasm] | several | - | - | -
AKGt2rpp: 2-oxoglutarate reversible transport via symport, periplasmatic | 2-Oxoglutarate [periplasm] + H+ [periplasm] ⇌ 2-Oxoglutarate [cytosol] + H+ [cytosol] | several | - | - | -